KBase model GCF_000158275.2: Galactose metabolism
Organism: Fusobacterium animalis 7_1
4 reactions and 5 genes.
The model file names no subsystems; reactions are grouped by the subsystem or pathway that their identifiers have in BiGG, VMH, KEGG or MetaCyc, so a group may be only a fragment of its pathway.

- ATP + D-Tagatose 6-phosphate <-> ADP + H+ + D-Tagatose 1,6-biphosphate in the cytosol. ATP:D-tagatose-6-phosphate 1-phosphotransferase (EC 2.7.1.11, 2.7.1.144, 2.7.1.56), encoded by FSDG_RS01675 or FSDG_RS09550.
- UDP-glucose <-> UDP-galactose in the cytosol. UDPglucose 4-epimerase (EC 5.1.3.2), encoded by FSDG_RS00070.
- UTP + D-Galactose 1-phosphate <-> PPi + UDP-galactose in the cytosol. UTP:alpha-D-galactose-1-phosphate uridylyltransferase (EC 2.7.7.10), encoded by FSDG_RS00075.
- ATP + Galactose <-> ADP + H+ + D-Galactose 1-phosphate in the cytosol. ATP:D-galactose 1-phosphotransferase (EC 2.7.1.6), encoded by FSDG_RS00080.